One carbon pool by folate in Bifidobacterium margollesii
Subsystem of 2020964.0 (lanl/friendlyNets), a genome-scale metabolic model of Bifidobacterium margollesii. It holds 8 reactions and 6 genes.
The model file names no subsystems; reactions are grouped by the subsystem or pathway that their identifiers have in BiGG, VMH, KEGG or MetaCyc, so a group may be only a fragment of its pathway.

1. 5-methyltetrahydrofolate:NADP+ oxidoreductase (rxn00910_c0), EC 1.5.1.20
   5-Methyltetrahydrofolate + NADP <=> 5-10-Methylenetetrahydrofolate + NADPH + H+  (cytosol)
   Genes: WP_101616528.1

2. 5,10-methylenetetrahydrofolate:NADP+ oxidoreductase (rxn00907_c0), EC 1.5.1.5
   NADP + 5-10-Methylenetetrahydrofolate <=> 5-10-Methenyltetrahydrofolate + NADPH  (cytosol)
   Genes: WP_101616846.1

3. 5,10-Methenyltetrahydrofolate 5-hydrolase(decyclizing) (rxn01211_c0), EC 3.5.4.9
   H2O + 5-10-Methenyltetrahydrofolate <=> H+ + 10-Formyltetrahydrofolate  (cytosol)
   Genes: WP_101616846.1

4. S-Aminomethyldihydrolipoylprotein:(6S)-tetrahydrofolate aminomethyltransferase (ammonia-forming) (rxn01652_c0), EC 2.1.2.10
   H2O + 5-10-Methenyltetrahydrofolate <=> H+ + 5-Formyltetrahydrofolate  (cytosol)
   Genes: WP_207763366.1

5. 5-Formyltetrahydrofolate cyclo-ligase (ADP-forming) (rxn01653_c0), EC 6.3.3.2
   5-Formyltetrahydrofolate + ATP => ADP + Phosphate + 5-10-Methenyltetrahydrofolate  (cytosol)
   Genes: WP_101614559.1

6. Formate:tetrahydrofolate ligase (ADP-forming) (rxn00690_c0), EC 6.3.4.3
   ATP + Formate + Tetrahydrofolate => ADP + Phosphate + 10-Formyltetrahydrofolate  (cytosol)
   Genes: WP_101615811.1

7. 5,6,7,8-Tetrahydrofolate:NADP+ oxidoreductase (rxn00686_c0), EC 1.5.1.3
   NADP + Tetrahydrofolate <=> NADPH + H+ + Dihydrofolate  (cytosol)
   Genes: WP_101616310.1

8. Dihydrofolate:NADP+ oxidoreductase (rxn01602_c0), EC 1.5.1.3
   Dihydrofolate + NADP <=> Folate + NADPH + H+  (cytosol)
   Genes: WP_101616310.1